Citric acid cycle in Proteus mirabilis WGLW4
Subsystem of AGORA2 Proteus mirabilis WGLW4, a genome-scale metabolic model of Proteus mirabilis WGLW4, version 2.01. It holds 24 reactions and 43 genes.
Reactions are grouped by the subsystem they have in other AGORA2 strains.

1. aconitase (half-reaction A, Citrate hydro-lyase), EC 4.2.1.3
   Citrate <-> cis-Aconitate + Water  (cytoplasm)
   Genes: HMPREF1310_RS05405 or (unknown gene and (HMPREF1310_RS09415 or WP_004248112.1))

2. aconitase (half-reaction B, Isocitrate hydro-lyase), EC 4.2.1.3
   cis-Aconitate + Water <-> Isocitrate  (cytoplasm)
   Genes: HMPREF1310_RS05405 or ((WP_004248112.1 or HMPREF1310_RS09415) and unknown gene)

3. Isocitrate Dehydrogenase (NADP), EC 1.1.1.42
   Isocitrate + Nicotinamide adenine dinucleotide phosphate -> 2-Oxoglutarate + Carbon dioxide + Nicotinamide adenine dinucleotide phosphate - reduced  (cytoplasm)
   Genes: 1125693.3.2197_7.peg or 1125693.3.2202_7.peg or 1125693.3.2251_7.peg or 1125693.3.2303_7.peg

4. 2-oxoglutarate dehydrogenase, EC 1.2.4.2
   2-Oxoglutarate + proton + Thiamine diphosphate -> 3-Carboxy-1-hydroxypropyl-ThPP + Carbon dioxide  (cytoplasm)
   Genes: 1125693.3.1325_11.peg or 1125693.3.2620_12.peg or 1125693.3.2621_11.peg

5. 3-Carboxy-1-hydroxypropyl-ThPP:lipoamide, EC 1.2.4.2
   3-Carboxy-1-hydroxypropyl-ThPP + lipoamide <-> S-Succinyldihydrolipoamide + Thiamine diphosphate  (cytoplasm)
   Genes: 1125693.3.1325_11.peg or 1125693.3.2620_12.peg or 1125693.3.2621_11.peg

6. Isocitrate lyase, EC 4.1.3.1
   Isocitrate -> glyoxylate + Succinate  (cytoplasm)
   Genes: 1125693.3.519_41.peg

7. succinate dehydrogenase
   Flavin adenine dinucleotide oxidized + Succinate -> Flavin adenine dinucleotide reduced + Fumarate  (cytoplasm)
   Genes: HMPREF1310_RS13055 or HMPREF1310_RS13050 or ((WP_004244416.1 or HMPREF1310_RS13045 or HMPREF1310_RS16450) and (HMPREF1310_RS13040 or HMPREF1310_RS16455) and unknown gene) or HMPREF1310_RS16465 or WP_004245412.1 or WP_004252782.1 or HMPREF1310_RS16460 or WP_004245411.1

8. fumarate reductase, EC 1.3.99.1
   Fumarate + Menaquinol 8 -> Menaquinone 8 + Succinate  (cytoplasm)
   Genes: 1125693.3.2623_22.peg or 1125693.3.3305_22.peg or 1125693.3.3306_23.peg or 1125693.3.3307_24.peg or 1125693.3.3308_26.peg

9. Malate dehydrogenase (menaquinone 8 as acceptor), EC 1.1.5.4
   L-malate + Menaquinone 8 -> Menaquinol 8 + Oxaloacetate  (cytoplasm)
   Genes: 1125693.3.1144_40.peg

10. Malate Dehydrogenase, EC 1.1.1.299, 1.1.1.37
   L-malate + Nicotinamide adenine dinucleotide <-> proton + Nicotinamide adenine dinucleotide - reduced + Oxaloacetate  (cytoplasm)
   Genes: 1125693.3.3449_38.peg

11. ITP oxaloacetate carboxy lyase adding ITP phosphoenolpyruvate forming, irreversible
   ITP(3-) + Oxaloacetate -> Carbon dioxide + IDP(3-) + Phosphoenolpyruvate  (cytoplasm)
   Genes: WP_004249943.1 or HMPREF1310_RS00735

12. Oxaloacetate synthase, reversible, EC 2.3.3.1, 2.3.3.3, 4.1.3.7
   Citrate + Coenzyme A + proton <-> Acetyl-CoA + Water + Oxaloacetate  (cytoplasm)
   Genes: 1125693.3.2626.peg

13. phosphoenolpyruvate carboxykinase, EC 4.1.1.49
   ATP + Oxaloacetate -> ADP + Carbon dioxide + Phosphoenolpyruvate  (cytoplasm)
   Genes: HMPREF1310_RS01380

14. succinate dehydrogenase (irreversible) (menaquinone8)
   Menaquinone 8 + Succinate -> Fumarate + Menaquinol 8  (cytoplasm)
   Genes: 1125693.3.2624_33.peg or 1125693.3.2625_29.peg

15. fumarate reductase, EC 1.3.99.1
   2-Demethylmenaquinol 8 + Fumarate -> 2-Demethylmenaquinone 8 + Succinate  (cytoplasm)
   Genes: 1125693.3.2623_22.peg or 1125693.3.3305_22.peg or 1125693.3.3306_23.peg or 1125693.3.3307_24.peg or 1125693.3.3308_26.peg

16. succinate dehydrogenase (irreversible), EC 1.3.5.2
   Ubiquinone-8 + Succinate -> Fumarate + Ubiquinol-8  (cytoplasm)
   Genes: 1125693.3.2624_33.peg or 1125693.3.2625_29.peg

17. fumarate reductase, EC 1.3.99.1
   Fumarate + Ubiquinol-8 -> Ubiquinone-8 + Succinate  (cytoplasm)

18. succinyl-CoA synthetase (ADP-forming), EC 6.2.1.5
   ATP + Coenzyme A + Succinate <-> ADP + hydrogenphosphate + Succinyl-CoA  (cytoplasm)
   Genes: 1125693.3.2618_20.peg or 1125693.3.2619_21.peg

19. succinyl-CoA:enzyme N6-(dihydrolipoyl)lysine S-succinyltransferase, irreversible
   dihydrolipoamide + Succinyl-CoA -> S-Succinyldihydrolipoamide + Coenzyme A  (cytoplasm)
   Genes: 1125693.3.1325_11.peg or 1125693.3.2620_12.peg or 1125693.3.2621_11.peg

20. Fumarase, EC 4.2.1.2
   Fumarate + Water <-> L-malate  (cytoplasm)
   Genes: 1125693.3.1901_36.peg

21. (S)-Malate:FAD oxidoreductase, irreversible
   Flavin adenine dinucleotide oxidized + L-malate -> Flavin adenine dinucleotide reduced + Oxaloacetate  (cytoplasm)
   Genes: HMPREF1310_RS05760 or WP_004250418.1

22. Malate dehydrogenase (ubiquinone 8 as acceptor), EC 1.1.5.4
   L-malate + Ubiquinone-8 -> Oxaloacetate + Ubiquinol-8  (cytoplasm)
   Genes: 1125693.3.1144_40.peg

23. malic enzyme (NAD), EC 1.1.1.38
   L-malate + Nicotinamide adenine dinucleotide -> Carbon dioxide + Nicotinamide adenine dinucleotide - reduced + Pyruvate  (cytoplasm)
   Genes: WP_004244507.1 or HMPREF1310_RS12665

24. succinate dehyrdogenase, EC 1.3.99.1
   Flavin adenine dinucleotide reduced + Ubiquinone-8 <-> Flavin adenine dinucleotide oxidized + Ubiquinol-8  (cytoplasm)
   Genes: ((WP_004244416.1 or HMPREF1310_RS13045 or HMPREF1310_RS16450) and (HMPREF1310_RS13040 or HMPREF1310_RS16455)) or HMPREF1310_RS13055 or HMPREF1310_RS13050